One subsystem of Haemophilus influenzae Rd KW20 (ModelSEED/ProjectNotebooks), a genome-scale metabolic model of Haemophilus influenzae Rd KW20: 8 reactions and 8 genes.
The model file names no subsystems; reactions are grouped by the subsystem or pathway that their identifiers have in BiGG, VMH, KEGG or MetaCyc, so a group may be only a fragment of its pathway.

- (R)-S-Lactoylglutathione ⇌ 2-Oxopropanal + GSH in the cytosol. (R)-S-Lactoylglutathione methylglyoxal-lyase (isomerizing) (EC 4.4.1.5), encoded by peg_303.
- Acetyl-CoA + Formate ⇌ CoA + Pyruvate in the cytosol. Acetyl-CoA:formate C-acetyltransferase (EC 2.3.1.54), encoded by peg_169.
- NAD + D-Lactate ⇌ NADH + H+ + Pyruvate in the cytosol. (R)-Lactate:NAD+ oxidoreductase (EC 1.1.1.28), encoded by peg_84.
- 2 Cytochrome c3+ + D-Lactate ⇌ 2 H+ + 2 Cytochrome c2+ + Pyruvate in the cytosol. (R)-Lactate:ferricytochrome-c 2-oxidoreductase (EC 1.1.2.4), encoded by peg_1563.
- L-Lactate + 2 Cytochrome c3+ ⇌ 2 H+ + 2 Cytochrome c2+ + Pyruvate in the cytosol. (S)-Lactate:ferricytochrome-c 2-oxidoreductase (EC 1.1.2.3), encoded by peg_1652.
- L-Malate + NADP → NADPH + CO2 + Pyruvate in the cytosol. (S)-Malate:NADP+ oxidoreductase(oxaloacetate-decarboxylating) (EC 1.1.1.40), encoded by peg_1191.
- (R)-S-Lactoylglutathione + H2O → D-Lactate + H+ + GSH in the cytosol. S-(2-Hydroxyacyl)glutathione hydrolase (EC 3.1.2.6), encoded by peg_1216.
- Oxaloacetate + Phosphate + 2 H+ ⇌ H2O + Phosphoenolpyruvate + CO2 in the cytosol. Orthophosphate:oxaloacetate carboxyl-lyase (phosphorylating) (EC 4.1.1.31), encoded by peg_1550.

Subsystem: Pyruvate metabolism